# Cardiolipin Biosynthesis CL(8:0/10:0/13:0/i-15:0) (SMP0226234)

Organism: Homo sapiens
Category: Metabolite Pathway / Metabolic

## Summary
Cardiolipin (CL) is an important component of the inner mitochondrial membrane where it constitutes about 20% of the total lipid composition. It is essential for the optimal function of numerous enzymes that are involved in mitochondrial energy metabolism (Wikipedia). Cardiolipin biosynthesis occurs mainly in the mitochondria, but there also exists an alternative synthesis route for CDP-diacylglycerol that takes place in the endoplasmic reticulum. This second route may supplement this pathway. All membrane-localized enzymes are coloured dark green in the image. First, dihydroxyacetone phosphate (or glycerone phosphate) from glycolysis is used by the cytosolic enzyme glycerol-3-phosphate dehydrogenase [NAD(+)] to synthesize sn-glycerol 3-phosphate. Second, the mitochondrial outer membrane enzyme glycerol-3-phosphate acyltransferase esterifies an acyl-group to the sn-1 position of sn-glycerol 3-phosphate to form 1-acyl-sn-glycerol 3-phosphate (lysophosphatidic acid or LPA). Third, the enzyme 1-acyl-sn-glycerol-3-phosphate acyltransferase converts LPA into phosphatidic acid (PA or 1,2-diacyl-sn-glycerol 3-phosphate) by esterifying an acyl-group to the sn-2 position of the glycerol backbone. PA is then transferred to the inner mitochondrial membrane to continue cardiolipin synthesis. Fourth, magnesium-dependent phosphatidate cytidylyltransferase catalyzes the conversion of PA into CDP-diacylglycerol. Fifth, CDP-diacylglycerol--glycerol-3-phosphate 3-phosphatidyltransferase synthesizes phosphatidylglycerophosphate (PGP). Sixth, phosphatidylglycerophosphatase and protein-tyrosine phosphatase dephosphorylates PGP to form phosphatidylglycerol (PG). Last, cardiolipin synthase catalyzes the synthesis of cardiolipin by transferring a phosphatidyl group from a second CDP-diacylglycerol to PG. It requires a divalent metal cation cofactor.

## Reactions among these elements
1. Dihydroxyacetone phosphate + NADH => Glycerol 3-phosphate + NAD; catalyst: Glycerol-3-phosphate dehydrogenase [NAD(+)], cytoplasmic (GPD1)
2. Octanoyl-CoA + Glycerol 3-phosphate => Coenzyme A + LysoPA(8:0/0:0); catalyst: Glycerol-3-phosphate acyltransferase (GPAM)

## Proteins
Glycerol-3-phosphate dehydrogenase [NAD(+)], cytoplasmic (GPD1, P21695); 1-Acyl-sn-glycerol-3-phosphate acyltransferase epsilon (AGPAT5, Q9NUQ2); Phosphatidate cytidylyltransferase 2 (CDS2, O95674); CDP-diacylglycerol--glycerol-3-phosphate 3-phosphatidyltransferase, mitochondrial (PGS1, Q32NB8); Phosphatidylglycerophosphatase and protein-tyrosine phosphatase 1 (PTPMT1, Q8WUK0); Cardiolipin synthase (CRLS1, Q9UJA2); Glycerol-3-phosphate acyltransferase

## Genes in the diagram
GPAM

## Metabolites
Coenzyme A; Cytidine monophosphate; Cytidine triphosphate; Decanoyl-CoA; Dihydroxyacetone phosphate; Glycerol 3-phosphate; Hydrogen Ion; LysoPA(8:0/0:0); NAD; NADH; Octanoyl-CoA; PA(8:0/10:0); PG(16:0/16:0); Phosphate; Pyrophosphate; Water

## References
PMID 16678169, PMID 21173190, PMID 22409430, PMID 18238778, PMID 16460752, PMID 24549054, PMID 7772607, PMID 14702039, PMID 17974005